Cofactor and Prosthetic Group Biosynthesis in an organism or community that the file does not name
Subsystem of SRR9220580.asm1 (Gibbons-Lab/2021_microbiome_course_data), a genome-scale metabolic model of an organism or community that the file does not name. It holds 165 reactions and 187 genes.
The model file names no subsystems; reactions are grouped by the subsystem or pathway that their identifiers have in BiGG, VMH, KEGG or MetaCyc, so a group may be only a fragment of its pathway.

1. P-aminobenzoyl-glutamate hydrolase
   4-aminobenzoyl-glutamate + H2O <=> 4-Aminobenzoate + L-Glutamate  (cytosol)
   Genes: k141_26_125 and k141_26_126

2. Dihydropteroate synthase, EC 2.5.1.15
   4-Aminobenzoate + 6-hydroxymethyl-dihydropterin pyrophosphate => Dihydropteroate + Diphosphate  (cytosol)
   Genes: k141_21_287

3. Dihydrofolate synthase, EC 6.3.2.12, 6.3.2.17
   ATP + Dihydropteroate + L-Glutamate => ADP + 7,8-Dihydrofolate + H+ + Phosphate  (cytosol)
   Genes: k141_639_168

4. Dihydrofolate reductase, EC 1.5.1.3
   7,8-Dihydrofolate + H+ + NADPH <=> NADP+ + 5,6,7,8-Tetrahydrofolate  (cytosol)
   Genes: k141_21_287 or k141_322_103 or k141_360_140 or k141_456_83 or k141_74_159

5. Gamma-glutamylcysteine synthetase, EC 6.3.2.2
   ATP + L-Cysteine + L-Glutamate => ADP + Gamma-L-Glutamyl-L-cysteine + H+ + Phosphate  (cytosol)
   Genes: k141_555_134

6. Glutathione synthetase, EC 6.3.2.3
   ATP + Gamma-L-Glutamyl-L-cysteine + Glycine => ADP + Reduced glutathione + H+ + Phosphate  (cytosol)
   Genes: k141_21_51

7. Formaldehyde glutathione ligase (spontaneous), EC 4.4.1.22
   Formaldehyde + Reduced glutathione <=> Hydroxymethylglutathione  (cytosol)
   Genes: none (spontaneous)

8. Formaldehyde dehydrogenase, EC 1.1.1.284
   Hydroxymethylglutathione + NAD+ <=> S-Formylglutathione + H+ + NADH  (cytosol)
   Genes: k141_273_133

9. S-Formylglutathione hydralase, EC 3.1.2.12
   S-Formylglutathione + H2O => Formate + Reduced glutathione + H+  (cytosol)
   Genes: k141_273_134 or k141_639_15

10. Glutathione oxidoreductase, EC 1.8.1.7
   Oxidized glutathione + H+ + NADPH <=> 2 Reduced glutathione + NADP+  (cytosol)
   Genes: k141_306_57 or k141_307_22 or k141_39_7 or (k141_307_22 and k141_322_53)

11. Glutamyl-tRNA synthetase, EC 6.1.1.17, 6.1.1.24
   ATP + L-Glutamate + TRNA (Glu) => AMP + L-Glutamyl-tRNA(Glu) + Diphosphate  (cytosol)
   Genes: k141_639_235 or k141_678_18

12. Glutamyl-tRNA reductase, EC 1.2.1.70
   L-Glutamyl-tRNA(Glu) + H+ + NADPH => L-Glutamate 1-semialdehyde + NADP+ + TRNA (Glu)  (cytosol)
   Genes: k141_720_7

13. Glutamate-1-semialdehyde aminotransferase, EC 5.4.3.8
   L-Glutamate 1-semialdehyde <=> 5-Amino-4-oxopentanoate  (cytosol)
   Genes: k141_360_39

14. Porphobilinogen synthase, EC 4.2.1.24
   2 5-Amino-4-oxopentanoate => 2 H2O + H+ + Porphobilinogen  (cytosol)
   Genes: k141_273_124

15. Hydroxymethylbilane synthase, EC 2.5.1.61, 4.3.1.8
   H2O + 4 Porphobilinogen => Hydroxymethylbilane + 4 Ammonium  (cytosol)
   Genes: k141_224_37

16. Uroporphyrinogen-III synthase, EC 4.2.1.75
   Hydroxymethylbilane => H2O + Uroporphyrinogen III  (cytosol)
   Genes: k141_224_36 or k141_307_154

17. Uroporphyrinogen methyltransferase, EC 2.1.1.107
   2 S-Adenosyl-L-methionine + Uroporphyrinogen III => 2 S-Adenosyl-L-homocysteine + Dihydrosirohydrochlorin + H+  (cytosol)
   Genes: k141_224_35 or k141_307_154

18. Sirohydrochlorin dehydrogenase (NAD), EC 1.3.1.76
   Dihydrosirohydrochlorin + NAD+ => H+ + NADH + Sirohydrochlorin  (cytosol)
   Genes: k141_307_154

19. Sirohydrochlorin ferrochelatase, EC 4.99.1.4
   Fe2+ + Sirohydrochlorin => 3 H+ + Siroheme  (cytosol)
   Genes: k141_307_154

20. Uroporphyrinogen decarboxylase (uroporphyrinogen III), EC 4.1.1.37
   4 H+ + Uroporphyrinogen III => 4 CO2 + Coproporphyrinogen III  (cytosol)
   Genes: k141_784_11

21. Coproporphyrinogen oxidase (O2 required), EC 1.3.3.3
   Coproporphyrinogen III + 2 H+ + O2 => 2 CO2 + 2 H2O + Protoporphyrinogen IX  (cytosol)
   Genes: k141_21_59 or k141_74_149 or (k141_21_59 and k141_576_12)

22. Protoporphyrinogen oxidase (aerobic), EC 1.3.3.4
   1.5 O2 + Protoporphyrinogen IX => 3 H2O + Protoporphyrin  (cytosol)
   Genes: k141_224_82 or k141_720_5

23. Ferrochelatase, EC 4.99.1.1
   Fe2+ + Protoporphyrin => 2 H+ + Protoheme  (cytosol)
   Genes: k141_273_23 or k141_720_164 or k141_74_154

24. Heme O synthase, EC 2.5.1.-
   Farnesyl diphosphate + H2O + Protoheme => Heme O C49H56FeN4O5 + Diphosphate  (cytosol)
   Genes: k141_273_69

25. Protoporphyrinogen oxidase (anaerobic), EC 1.3.3.4
   3 Fumarate + Protoporphyrinogen IX => Protoporphyrin + 3 Succinate  (cytosol)
   Genes: k141_224_82

26. Oxygen Independent coproporphyrinogen-III oxidase, EC 1.3.98.3, 1.3.99.22
   2 S-Adenosyl-L-methionine + Coproporphyrinogen III => 2 CO2 + 2 5'-Deoxyadenosine + 2 L-Methionine + Protoporphyrinogen IX  (cytosol)
   Genes: k141_21_59 or k141_576_12

27. 5'-deoxyadenosine nuclosidase
   5'-Deoxyadenosine + H2O => 5'-deoxyribose + Adenine  (cytosol)
   Genes: k141_360_34

28. O-Phospho-4-hydroxy-L-threonine:2-oxoglutarate aminotransferase, EC 2.6.1.52
   L-Glutamate + 2-Oxo-3-hydroxy-4-phosphobutanoate <=> 2-Oxoglutarate + O-Phospho-4-hydroxy-L-threonine  (cytosol)
   Genes: k141_720_274

29. 2-oxoglutarate decarboxylase, EC 4.1.1.71
   2-Oxoglutarate + H+ + Thiamine diphosphate => CO2 + Succinate semialdehyde-thiamin diphosphate anion  (cytosol)
   Genes: k141_639_121

30. 2-succinyl-6-hydroxy-2,4-cyclohexadiene 1-carboxylate synthase
   Isochorismate + Succinate semialdehyde-thiamin diphosphate anion => 2-Succinyl-6-hydroxy-2,4-cyclohexadiene-1-carboxylate + Pyruvate + Thiamine diphosphate  (cytosol)
   Genes: k141_639_121

31. O-succinylbenzoate-CoA synthase, EC 4.2.1.113
   2-Succinyl-6-hydroxy-2,4-cyclohexadiene-1-carboxylate => H2O + O-Succinylbenzoate  (cytosol)
   Genes: k141_639_118

32. O-succinylbenzoate-CoA ligase, EC 6.2.1.26
   ATP + CoA + O-Succinylbenzoate => AMP + Diphosphate + O-Succinylbenzoyl-CoA  (cytosol)
   Genes: k141_360_151 or k141_639_117

33. 1,4-dihydroxy-2-napthoyl-CoA synthase
   H+ + O-Succinylbenzoyl-CoA => 1,4-dihydroxy-2-napthoyl-CoA + H2O  (cytosol)
   Genes: k141_639_119

34. 1,4-dihydroxy-2-napthoyl-CoA thioesterase
   1,4-dihydroxy-2-napthoyl-CoA + H2O => CoA + 1,4-Dihydroxy-2-naphthoate + H+  (cytosol)
   Genes: k141_251_33 or k141_322_22

35. 1,4-dihydroxy-2-naphthoate octaprenyltransferase
   1,4-Dihydroxy-2-naphthoate + All-trans-Octaprenyl diphosphate => 2-Demethylmenaquinone 8 + CO2 + H+ + Diphosphate  (cytosol)
   Genes: k141_372_262

36. S-adenosylmethione:2-demethylmenaquinone methyltransferase
   2-Demethylmenaquinone 8 + S-Adenosyl-L-methionine => S-Adenosyl-L-homocysteine + H+ + Menaquinone 8  (cytosol)
   Genes: k141_224_67

37. L-aspartate oxidase
   L-Aspartate + Menaquinone 8 => H+ + Iminoaspartate + Menaquinol 8  (cytosol)
   Genes: k141_74_14

38. Quinolinate synthase, EC 2.5.1.72
   Dihydroxyacetone phosphate + Iminoaspartate => 2 H2O + Phosphate + Quinolinate  (cytosol)
   Genes: k141_720_474

39. Nicotinate-nucleotide diphosphorylase (carboxylating), EC 2.4.2.19
   2 H+ + 5-Phospho-alpha-D-ribose 1-diphosphate + Quinolinate => CO2 + Nicotinate D-ribonucleotide + Diphosphate  (cytosol)
   Genes: k141_360_84

40. 1,4-dihydroxy-2-naphthoate octaprenyltransferase, EC 2.5.1.74
   1,4-Dihydroxy-2-naphthoate + H+ + All-trans-Octaprenyl diphosphate => 2-Demethylmenaquinol 8 + CO2 + Diphosphate  (cytosol)
   Genes: k141_576_80 or k141_639_164

41. S-adenosylmethione:2-demthylmenaquinole methyltransferase (menaquinone 8), EC 2.1.1.163
   2-Demethylmenaquinol 8 + S-Adenosyl-L-methionine => S-Adenosyl-L-homocysteine + H+ + Menaquinol 8  (cytosol)
   Genes: k141_224_67

42. Naphthoate synthase, EC 4.1.3.36
   O-Succinylbenzoyl-CoA => CoA + 1,4-Dihydroxy-2-naphthoate  (cytosol)
   Genes: k141_26_152 or k141_639_119

43. 1-deoxy-D-xylulose 5-phosphate synthase, EC 2.2.1.7
   Glyceraldehyde 3-phosphate + H+ + Pyruvate => CO2 + 1-deoxy-D-xylulose 5-phosphate  (cytosol)
   Genes: k141_273_77

44. 1-deoxy-D-xylulose reductoisomerase, EC 1.1.1.267
   1-deoxy-D-xylulose 5-phosphate + H+ + NADPH => 2-C-methyl-D-erythritol 4-phosphate + NADP+  (cytosol)
   Genes: k141_360_22

45. 2-C-methyl-D-erythritol 4-phosphate cytidylyltransferase, EC 2.7.7.60
   2-C-methyl-D-erythritol 4-phosphate + CTP + H+ => 4-(cytidine 5'-diphospho)-2-C-methyl-D-erythritol + Diphosphate  (cytosol)
   Genes: k141_555_77 or k141_555_78

46. 4-(cytidine 5'-diphospho)-2-C-methyl-D-erythritol kinase, EC 2.7.1.148
   4-(cytidine 5'-diphospho)-2-C-methyl-D-erythritol + ATP => 2-phospho-4-(cytidine 5'-diphospho)-2-C-methyl-D-erythritol + ADP + H+  (cytosol)
   Genes: k141_720_9

47. 2-C-methyl-D-erythritol 2,4-cyclodiphosphate synthase, EC 4.6.1.12
   2-phospho-4-(cytidine 5'-diphospho)-2-C-methyl-D-erythritol => 2-C-methyl-D-erythritol 2,4-cyclodiphosphate + CMP  (cytosol)
   Genes: k141_555_78

48. 2C-methyl-D-erythritol 2,4 cyclodiphosphate dehydratase
   2-C-methyl-D-erythritol 2,4-cyclodiphosphate + NADH => 1-hydroxy-2-methyl-2-(E)-butenyl 4-diphosphate + H2O + NAD+  (cytosol)
   Genes: k141_74_73

49. 1-hydroxy-2-methyl-2-(E)-butenyl 4-diphosphate reductase (dmpp), EC 1.17.1.2
   1-hydroxy-2-methyl-2-(E)-butenyl 4-diphosphate + H+ + NADH => Dimethylallyl diphosphate + H2O + NAD+  (cytosol)
   Genes: k141_360_160 or k141_720_270

50. Dimethylallyltranstransferase, EC 2.5.1.1
   Dimethylallyl diphosphate + Isopentenyl diphosphate => Geranyl diphosphate + Diphosphate  (cytosol)
   Genes: k141_21_297 or k141_273_76

51. Geranyltranstransferase, EC 2.5.1.10
   Geranyl diphosphate + Isopentenyl diphosphate => Farnesyl diphosphate + Diphosphate  (cytosol)
   Genes: k141_21_297 or k141_273_76 or k141_360_21

52. Octaprenyl pyrophosphate synthase, EC 2.5.1.90
   Farnesyl diphosphate + 5 Isopentenyl diphosphate => All-trans-Octaprenyl diphosphate + 5 Diphosphate  (cytosol)
   Genes: k141_21_297

53. Hydroxybenzoate octaprenyltransferase, EC 2.5.1.39
   4-Hydroxybenzoate + All-trans-Octaprenyl diphosphate => 3-Octaprenyl-4-hydroxybenzoate + Diphosphate  (cytosol)
   Genes: k141_372_262

54. Octaprenyl-hydroxybenzoate decarboxylase, EC 4.1.1.98
   3-Octaprenyl-4-hydroxybenzoate + H+ => 2-Octaprenylphenol + CO2  (cytosol)
   Genes: k141_224_75 or k141_639_164 or (k141_224_75 and k141_639_164)

55. 2-Octaprenylphenol hydroxylase
   2-Octaprenylphenol + 0.5 O2 => 2-Octaprenyl-6-hydroxyphenol  (cytosol)
   Genes: k141_224_69

56. 2-Octaprenylphenol hydroxylase (NADPH)
   2-Octaprenylphenol + H+ + NADPH + O2 => 2-Octaprenyl-6-hydroxyphenol + H2O + NADP+  (cytosol)
   Genes: k141_21_8

57. Undecaprenyl diphosphate synthase, EC 2.5.1.31
   Farnesyl diphosphate + 8 Isopentenyl diphosphate + H+ => 8 Diphosphate + Undecaprenyl diphosphate  (cytosol)
   Genes: k141_360_21 or (k141_21_297 and k141_360_21)

58. Isopentenyl-diphosphate D-isomerase, EC 5.3.3.2
   Isopentenyl diphosphate <=> Dimethylallyl diphosphate  (cytosol)
   Genes: k141_306_52 or k141_456_10

59. 1-hydroxy-2-methyl-2-(E)-butenyl 4-diphosphate reductase (ipdp), EC 1.17.1.2
   1-hydroxy-2-methyl-2-(E)-butenyl 4-diphosphate + H+ + NADH => H2O + Isopentenyl diphosphate + NAD+  (cytosol)
   Genes: k141_360_160 or k141_720_270

60. Pyridoxine 5'-phosphate synthase
   1-deoxy-D-xylulose 5-phosphate + NAD+ + O-Phospho-4-hydroxy-L-threonine => CO2 + 2 H2O + H+ + NADH + Pyridoxine 5'-phosphate + Phosphate  (cytosol)
   Genes: k141_360_136 or (k141_360_136 and k141_74_24)

61. Pyridoxine 5'-phosphate oxidase, EC 1.4.3.5
   O2 + Pyridoxine 5'-phosphate => Hydrogen peroxide + Pyridoxal 5'-phosphate  (cytosol)
   Genes: k141_322_69

62. D-alanine transaminase
   D-Alanine + Pyridoxal 5'-phosphate => Pyridoxamine 5'-phosphate + Pyruvate  (cytosol)
   Genes: k141_720_310 or k141_74_37 or (k141_720_310 and k141_74_37)

63. Pyridoxamine 5'-phosphate oxidase, EC 1.4.3.5
   H2O + O2 + Pyridoxamine 5'-phosphate => Hydrogen peroxide + Ammonium + Pyridoxal 5'-phosphate  (cytosol)
   Genes: k141_322_69

64. Alanine transaminase
   L-Alanine + Pyridoxal 5'-phosphate => Pyridoxamine 5'-phosphate + Pyruvate  (cytosol)
   Genes: k141_720_310 or k141_74_37 or (k141_720_310 and k141_74_37)

65. Pyridoxal 5-phosphate phosphatase, EC 3.1.3.74
   H2O + Pyridoxal 5'-phosphate => Phosphate + Pyridoxal  (cytosol)
   Genes: k141_224_60 or k141_273_51 or k141_678_24 or k141_720_458

66. Pyridoxal kinase, EC 2.7.1.35
   ATP + Pyridoxal => ADP + H+ + Pyridoxal 5'-phosphate  (cytosol)
   Genes: k141_322_71 or k141_74_166

67. Pyridoxine 5-phosphate phosphatase, EC 3.1.3.74
   H2O + Pyridoxine 5'-phosphate => Phosphate + Pyridoxine  (cytosol)
   Genes: k141_720_458

68. Pyridoxine kinase, EC 2.7.1.35
   ATP + Pyridoxine => ADP + H+ + Pyridoxine 5'-phosphate  (cytosol)
   Genes: k141_322_71 or k141_74_166

69. Thiazole phosphate synthesis
   ATP + L-Cysteine + 1-deoxy-D-xylulose 5-phosphate + L-Tyrosine => 4-Hydroxy-benzyl alcohol + 4-Methyl-5-(2-phosphoethyl)-thiazole + L-Alanine + AMP + CO2 + H2O + H+ + Diphosphate  (cytosol)
   Genes: k141_273_80 or k141_322_28 or k141_720_395 or k141_74_58 or k141_784_18 or (k141_273_74 and k141_784_16) or (k141_322_28 and k141_720_395) or (k141_720_395 and k141_74_58) or (k141_273_74 and k141_74_58 and k141_784_18) or (k141_273_73 and k141_273_74 and k141_784_16 and k141_784_18 and k141_784_19) or (k141_273_74 and k141_74_58 and k141_784_16 and k141_784_18 and k141_784_19) or (k141_273_74 and k141_74_58 and k141_784_16 and k141_784_17 and k141_784_18 and k141_784_19)

70. Thiamine-phosphate diphosphorylase, EC 2.5.1.3
   2-Methyl-4-amino-5-hydroxymethylpyrimidine diphosphate + 4-Methyl-5-(2-phosphoethyl)-thiazole + H+ => Diphosphate + Thiamin monophosphate  (cytosol)
   Genes: k141_718_419 or k141_784_15

71. Thiamine-phosphate kinase, EC 2.7.4.16
   ATP + Thiamin monophosphate => ADP + Thiamine diphosphate  (cytosol)
   Genes: k141_273_74 or k141_273_80

72. Thiamin pyrophosphatase, EC 3.6.1.-, 3.6.1.15
   H2O + Thiamine diphosphate => H+ + Phosphate + Thiamin monophosphate  (cytosol)
   Genes: k141_21_58 or k141_720_62

73. 8-amino-7-oxononanoate synthase, EC 2.3.1.47
   L-Alanine + H+ + Pimeloyl-CoA <=> 8-Amino-7-oxononanoate + CO2 + CoA  (cytosol)
   Genes: k141_21_99 or k141_306_64 or k141_720_448

74. Adenosylmethionine-8-amino-7-oxononanoate transaminase, EC 2.6.1.62
   8-Amino-7-oxononanoate + S-Adenosyl-L-methionine <=> S-Adenosyl-4-methylthio-2-oxobutanoate + 7,8-Diaminononanoate  (cytosol)
   Genes: k141_720_450

75. Dethiobiotin synthase, EC 6.3.3.3
   ATP + CO2 + 7,8-Diaminononanoate => ADP + Dethiobiotin + 3 H+ + Phosphate  (cytosol)
   Genes: k141_322_116 or k141_720_446

76. Biotin synthase (ala-L producing)
   L-Cysteine + Dethiobiotin <=> L-Alanine + Biotin + 2 H+  (cytosol)
   Genes: k141_720_449

77. Biotin synthase, EC 2.8.1.6
   Dethiobiotin + 2 Sulfur <=> Biotin + Hydrogen sulfide  (cytosol)
   Genes: k141_720_449

78. Biotin synthase, EC 2.8.1.6
   S-Adenosyl-L-methionine + Dethiobiotin + Sulfur => Biotin + 5'-Deoxyadenosine + H+ + L-Methionine  (cytosol)
   Genes: k141_720_449

79. DTBTST
   2 S-Adenosyl-L-methionine + Dethiobiotin + Sulfur => Biotin + 2 5'-Deoxyadenosine + 2 L-Methionine  (cytosol)
   Genes: k141_720_449

80. 2-succinyl-5-enolpyruvyl-6-hydroxy-3-cyclohexene-1-carboxylate synthase, EC 2.2.1.9
   2-Oxoglutarate + H+ + Isochorismate => 2-succinyl-5-enolpyruvyl-6-hydroxy-3-cyclohexene-1-carboxylate + CO2  (cytosol)
   Genes: k141_639_121

81. 2-succinyl-6-hydroxy-2,4-cyclohexadiene 1-carboxylate synthase, EC 4.2.99.20
   2-succinyl-5-enolpyruvyl-6-hydroxy-3-cyclohexene-1-carboxylate => 2-Succinyl-6-hydroxy-2,4-cyclohexadiene-1-carboxylate + Pyruvate  (cytosol)
   Genes: k141_639_120 or k141_639_121

82. 4-Hydroxy-L-threonine synthase, EC 4.2.3.1
   H2O + O-Phospho-4-hydroxy-L-threonine => 4-Hydroxy-L-threonine + Phosphate  (cytosol)
   Genes: k141_360_183

83. 4-Hydroxy-L-threonine kinase, EC 2.7.1
   4-Hydroxy-L-threonine + ATP => ADP + H+ + O-Phospho-4-hydroxy-L-threonine  (cytosol)
   Genes: k141_360_184

84. 4-amino-4-deoxychorismate synthase, EC 2.6.1.85
   Chorismate + L-Glutamine => 4-amino-4-deoxychorismate + L-Glutamate  (cytosol)
   Genes: k141_307_162 or k141_718_108 or (k141_307_162 and k141_718_108)

85. 4-aminobenzoate synthase, EC 4.1.3.38
   4-amino-4-deoxychorismate => 4-Aminobenzoate + H+ + Pyruvate  (cytosol)
   Genes: k141_307_162 or k141_372_263 or k141_718_108 or k141_720_100 or k141_720_99

86. Adenosyl cobinamide kinase, EC 2.7.1.156
   Adenosyl cobinamide + ATP => Adenosyl cobinamide phosphate + ADP + H+  (cytosol)
   Genes: k141_718_286 or k141_720_90

87. 4-amino-2-methyl-5-phosphomethylpyrimidine synthetase
   5-amino-1-(5-phospho-D-ribosyl)imidazole + H2O + NAD+ => 4-Amino-2-methyl-5-phosphomethylpyrimidine + 2 Formate + 3 H+ + NADH  (cytosol)
   Genes: k141_784_14

88. Phosphomethylpyrimidine kinase, EC 2.7.4.7
   4-Amino-2-methyl-5-phosphomethylpyrimidine + ATP => 2-Methyl-4-amino-5-hydroxymethylpyrimidine diphosphate + ADP  (cytosol)
   Genes: k141_718_419

89. 2-Methyl-4-amino-5-hydroxymethylpyrimidine diphosphatase
   2-Methyl-4-amino-5-hydroxymethylpyrimidine diphosphate + H2O => 4-Amino-2-methyl-5-phosphomethylpyrimidine + H+ + Phosphate  (cytosol)
   Genes: k141_273_51 or k141_720_62

90. Aspartate 1-decarboxylase, EC 4.1.1.11, 4.1.1.15
   L-Aspartate + H+ => Beta-Alanine + CO2  (cytosol)
   Genes: k141_360_62 or k141_431_1

91. Pantothenate synthase, EC 6.3.2.1
   Beta-Alanine + ATP + (R)-Pantoate => AMP + H+ + (R)-Pantothenate + Diphosphate  (cytosol)
   Genes: k141_360_60

92. Pantothenate kinase, EC 2.7.1.33
   ATP + (R)-Pantothenate => D-4'-Phosphopantothenate + ADP + H+  (cytosol)
   Genes: k141_452_2

93. Phosphopantothenate-cysteine ligase, EC 6.3.2.5
   D-4'-Phosphopantothenate + CTP + L-Cysteine => N-((R)-4-Phosphopantothenoyl)-L-cysteine + CMP + H+ + Diphosphate  (cytosol)
   Genes: k141_306_83

94. Phosphopantothenoylcysteine decarboxylase, EC 4.1.1.36
   N-((R)-4-Phosphopantothenoyl)-L-cysteine + H+ => CO2 + Pantetheine 4'-phosphate  (cytosol)
   Genes: k141_306_83

95. Pantetheine-phosphate adenylyltransferase, EC 2.7.7.3
   ATP + H+ + Pantetheine 4'-phosphate => Dephospho-CoA + Diphosphate  (cytosol)
   Genes: k141_306_78

96. Dephospho-CoA kinase, EC 2.7.1.24
   ATP + Dephospho-CoA => ADP + CoA + H+  (cytosol)
   Genes: k141_360_89

97. L-aspartate oxidase
   L-Aspartate + Ubiquinone-8 => H+ + Iminoaspartate + Ubiquinol-8  (cytosol)
   Genes: k141_74_14

98. L-aspartate oxidase, EC 1.5.99
   L-Aspartate + Fumarate => H+ + Iminoaspartate + Succinate  (cytosol)
   Genes: k141_74_14

99. L-aspartate oxidase, EC 1.4.3.16
   L-Aspartate + O2 => Hydrogen peroxide + H+ + Iminoaspartate  (cytosol)
   Genes: k141_74_14

100. 6-carboxyhexanoate-CoA ligase, EC 6.2.1.14
   ATP + CoA + Pimelate => AMP + Pimeloyl-CoA + Diphosphate  (cytosol)

101. Chorismate pyruvate lyase, EC 4.1.3.40
   Chorismate => 4-Hydroxybenzoate + Pyruvate  (cytosol)
   Genes: k141_372_263 or k141_720_100

102. Cob I yrinate a c diamide adenosyltransferase 1
   ATP + Cob-I-yrinate-a-c-diamide + H+ <=> Adenosyl-cobyrinate-a-c-diamide + Inorganic triphosphate  (cytosol)
   Genes: k141_26_54 or k141_742_4

103. Cob I yrinate a c diamide adenosyltransferase 2
   ATP + Cob-I-yrinate-a-c-diamide + H2O => Adenosyl-cobyrinate-a-c-diamide + Phosphate + Diphosphate  (cytosol)
   Genes: k141_74_135

104. 3,4-Dihydroxy-2-butanone-4-phosphate synthase, EC 4.1.99.12
   D-Ribulose 5-phosphate => 3,4-dihydroxy-2-butanone 4-phosphate + Formate  (cytosol)
   Genes: k141_21_156 or k141_26_64

105. Riboflavin synthase, EC 2.5.1.78, 2.5.1.9
   4-(1-D-Ribitylamino)-5-aminouracil + 3,4-dihydroxy-2-butanone 4-phosphate => 6,7-Dimethyl-8-(1-D-ribityl)lumazine + 2 H2O + Phosphate  (cytosol)
   Genes: k141_273_82 or k141_322_44 or (k141_273_82 and k141_322_44)

106. Riboflavin synthase, EC 2.5.1.9
   2 6,7-Dimethyl-8-(1-D-ribityl)lumazine => 4-(1-D-Ribitylamino)-5-aminouracil + Riboflavin C17H20N4O6  (cytosol)
   Genes: k141_273_82 or k141_322_44 or (k141_273_82 and k141_322_44)

107. Flavin reductase, EC 1.5.1.30, 1.5.1.41
   H+ + NADPH + Riboflavin C17H20N4O6 => NADP+ + Reduced riboflavin  (cytosol)
   Genes: k141_224_76 or (k141_555_58 and k141_555_59)

108. Flavin reductase (NAD), EC 1.5.1.36, 1.5.1.41
   H+ + NADH + Riboflavin C17H20N4O6 => NAD+ + Reduced riboflavin  (cytosol)
   Genes: k141_224_76

109. Riboflavin kinase, EC 2.7.1.26
   ATP + Riboflavin C17H20N4O6 => ADP + FMN C17H19N4O9P + H+  (cytosol)
   Genes: k141_360_164

110. FMN adenylyltransferase, EC 2.7.7.2
   ATP + FMN C17H19N4O9P + H+ => FAD + Diphosphate  (cytosol)
   Genes: k141_360_164

111. FMN reductase, EC 1.5.1.-, 1.5.1.36, 1.5.1.39, 1.5.1.41, 1.5.1.42
   FMN C17H19N4O9P + H+ + NADH => Reduced FMN + NAD+  (cytosol)
   Genes: k141_224_76 or k141_576_74 or k141_720_244

112. FMN reductase, EC 1.5.1.-, 1.5.1.38, 1.5.1.39
   FMN C17H19N4O9P + H+ + NADPH => Reduced FMN + NADP+  (cytosol)
   Genes: k141_224_76 or k141_720_244 or (k141_555_58 and k141_555_59)

113. 2,3-dihydroxybenzoylserine hydrolase
   2,3-dihydroxybenzoylserine + H2O => 2,3-Dihydroxybenzoate + L-Serine  (cytosol)

114. 2,3-dihydro-2,3-dihydroxybenzoate dehydrogenase, EC 1.3.1.28
   2,3-Dihydro-2,3-dihydroxybenzoate + NAD+ <=> 2,3-Dihydroxybenzoate + H+ + NADH  (cytosol)
   Genes: k141_678_92 or k141_720_103

115. 2,3-dihydroxybenzoate adenylate synthase, EC 2.7.7.58
   2,3-Dihydroxybenzoate + ATP + H+ => (2,3-Dihydroxybenzoyl)adenylate + Diphosphate  (cytosol)
   Genes: k141_678_94

116. Enterochelin synthase
   3 (2,3-Dihydroxybenzoyl)adenylate + 3 L-seryl-AMP => 6 AMP + Enterochelin + 10 H+  (cytosol)
   Genes: k141_678_106

117. (L-seryl)adenylate synthase
   ATP + H+ + L-Serine <=> Diphosphate + L-seryl-AMP  (cytosol)
   Genes: k141_678_102

118. Dihydromonapterin reductase
   Dihydromonapterin + H+ + NADPH => NADP+ + Tetrahydromonapterin  (cytosol)
   Genes: k141_322_103

119. 1-Deoxy-D-xylulose kinase, EC 2.7.1
   ATP + 1-deoxy-D-xylulose => ADP + 1-deoxy-D-xylulose 5-phosphate + H+  (cytosol)
   Genes: k141_306_7

120. Erythrose 4-phosphate dehydrogenase, EC 1.2.1.72
   D-Erythrose 4-phosphate + H2O + NAD+ <=> 4-Phospho-D-erythronate + 2 H+ + NADH  (cytosol)
   Genes: k141_21_28 or k141_718_76

121. Erythronate 4-phosphate (4per) dehydrogenase, EC 1.1.1.290
   4-Phospho-D-erythronate + NAD+ <=> H+ + NADH + 2-Oxo-3-hydroxy-4-phosphobutanoate  (cytosol)
   Genes: k141_21_14 or k141_639_173

122. FAD reductase, EC 1.5.1.36, 1.5.1.37, 1.5.1.45
   FAD + H+ + NADH => FADH2 + NAD+  (cytosol)
   Genes: k141_224_76

123. FAD reductase, EC 1.5.1.30, 1.5.1.45
   FAD + H+ + NADPH => FADH2 + NADP+  (cytosol)
   Genes: k141_555_58 and k141_555_59

124. GDP diphosphokinase, EC 2.7.6.5
   ATP + GDP => AMP + H+ + Guanosine 3',5'-bis(diphosphate)  (cytosol)
   Genes: k141_306_94 or k141_555_38

125. Guanosine-3',5'-bis(diphosphate) 3'-diphosphatase, EC 3.1.7.2
   H2O + Guanosine 3',5'-bis(diphosphate) => GDP + Diphosphate  (cytosol)
   Genes: k141_306_94 or k141_555_41

126. Glutathione hydralase (periplasmic), EC 3.4.19.13
   Reduced glutathione + H2O => Cys Gly + L-Glutamate  (periplasm)
   Genes: k141_307_74

127. GTP cyclohydrolase I, EC 3.5.4.16
   GTP + H2O => 2-Amino-4-hydroxy-6-(erythro-1,2,3-trihydroxypropyl)dihydropteridine triphosphate + Formate + H+  (cytosol)
   Genes: k141_360_51 or k141_639_14

128. Dihydroneopterin triphosphate pyrophosphatase, EC 3.6.1.67
   2-Amino-4-hydroxy-6-(erythro-1,2,3-trihydroxypropyl)dihydropteridine triphosphate + H2O => Dihydroneopterin monophosphate + H+ + Diphosphate  (cytosol)
   Genes: k141_224_56 or k141_273_13 or k141_360_92 or k141_456_80 or k141_718_178 or k141_718_55

129. Dihydroneopterin monophosphate dephosphorylase, EC 3.6.1.-
   Dihydroneopterin monophosphate + H2O => Dihydroneopterin + Phosphate  (cytosol)
   Genes: k141_224_56 or k141_273_113 or k141_273_13 or k141_456_80 or k141_718_178

130. Dihydroneopterin aldolase reversible, EC 4.1.2.25
   Dihydroneopterin <=> 6-hydroxymethyl dihydropterin + Glycolaldehyde  (cytosol)
   Genes: k141_21_171 or k141_39_24

131. 6-hydroxymethyl-dihydropterin pyrophosphokinase, EC 2.7.6.3
   6-hydroxymethyl dihydropterin + ATP => 6-hydroxymethyl-dihydropterin pyrophosphate + AMP + H+  (cytosol)
   Genes: k141_21_287 or k141_360_51

132. GTP cyclohydrolase II (25drapp), EC 3.5.4.25
   GTP + 3 H2O => 2,5-Diamino-6-(ribosylamino)-4-(3H)-pyrimidinone 5'-phosphate + Formate + 2 H+ + Diphosphate  (cytosol)
   Genes: k141_21_156 or k141_26_64

133. Diaminohydroxyphosphoribosylaminopryrimidine deaminase (25drapp), EC 3.5.4.26
   2,5-Diamino-6-(ribosylamino)-4-(3H)-pyrimidinone 5'-phosphate + H2O + H+ => 5-Amino-6-(5'-phosphoribosylamino)uracil + Ammonium  (cytosol)
   Genes: k141_273_83

134. 5-amino-6-(5-phosphoribosylamino)uracil reductase, EC 1.1.1.193
   5-Amino-6-(5'-phosphoribosylamino)uracil + H+ + NADPH => 5-Amino-6-(5'-phosphoribitylamino)uracil + NADP+  (cytosol)
   Genes: k141_273_83

135. Pyrimidine phosphatase, EC 3.1.3.-, 3.1.3.104
   5-Amino-6-(5'-phosphoribitylamino)uracil + H2O => 4-(1-D-Ribitylamino)-5-aminouracil + Phosphate  (cytosol)
   Genes: k141_224_46 or k141_273_82 or k141_372_319 or k141_720_377

136. GTP diphosphokinase, EC 2.7.6.5
   ATP + GTP => AMP + Guanosine 3'-diphosphate 5'-triphosphate + H+  (cytosol)
   Genes: k141_306_94 or k141_555_38

137. Guanosine 3'-diphosphate 5'-triphosphate 3'-diphosphatase, EC 3.1.7.2
   Guanosine 3'-diphosphate 5'-triphosphate + H2O => GTP + Diphosphate  (cytosol)
   Genes: k141_306_94 or k141_555_41

138. Guanosine-5'-triphosphate,3'-diphosphate diphosphatase, EC 3.6.1.11, 3.6.1.40
   Guanosine 3'-diphosphate 5'-triphosphate + H2O => H+ + Phosphate + Guanosine 3',5'-bis(diphosphate)  (cytosol)
   Genes: k141_224_14 or k141_74_87

139. Hydroxyethylthiazole kinase, EC 2.7.1.50
   4-Methyl-5-(2-hydroxyethyl)-thiazole + ATP => 4-Methyl-5-(2-phosphoethyl)-thiazole + ADP + H+  (cytosol)
   Genes: k141_273_73 or k141_718_420

140. Hydroxymethylpyrimidine kinase (ATP), EC 2.7.1.49
   4-Amino-5-hydroxymethyl-2-methylpyrimidine + ATP => 4-Amino-2-methyl-5-phosphomethylpyrimidine + ADP + H+  (cytosol)
   Genes: k141_322_71 or k141_718_419 or k141_74_166 or k141_74_171

141. Isochorismate synthase, EC 5.4.4.2
   Chorismate <=> Isochorismate  (cytosol)
   Genes: k141_639_122 or k141_678_95

142. Isochorismatase, EC 3.3.2.1
   H2O + Isochorismate => 2,3-Dihydro-2,3-dihydroxybenzoate + Pyruvate  (cytosol)
   Genes: k141_678_93

143. Lipoate-ATP adenylate transferase, EC 2.7.7.63, 6.3.1.20
   ATP + Lipoate + H+ => Lipoyl-AMP + Diphosphate  (cytosol)
   Genes: k141_360_202

144. Lipoyl-adenylate protein ligase
   Lipoyl-AMP => AMP + Lipoate (protein bound)  (cytosol)
   Genes: k141_360_202

145. L threonine kinase, EC 2.7.1.177
   ATP + L-Threonine => ADP + H+ + L-Threonine O-3-phosphate  (cytosol)
   Genes: k141_360_200

146. L threonine phosphate decarboxylase, EC 4.1.1.81
   H+ + L-Threonine O-3-phosphate => D-1-Aminopropan-2-ol O-phosphate + CO2  (cytosol)
   Genes: k141_718_301

147. 3-methyl-2-oxobutanoate hydroxymethyltransferase, EC 2.1.2.11
   3-Methyl-2-oxobutanoate + H2O + 5,10-Methylenetetrahydrofolate => 2-Dehydropantoate + 5,6,7,8-Tetrahydrofolate  (cytosol)
   Genes: k141_360_59

148. 2-dehydropantoate 2-reductase, EC 1.1.1.169
   2-Dehydropantoate + H+ + NADPH => NADP+ + (R)-Pantoate  (cytosol)
   Genes: k141_224_10 or k141_273_72

149. NAD diphosphatase, EC 3.6.1.22, 3.6.1.9
   H2O + NAD+ => AMP + 2 H+ + NMN  (cytosol)
   Genes: k141_74_173 or k141_784_12

150. Nicotinamide-nucleotide adenylyltransferase, EC 2.7.7.1, 2.7.7.18
   ATP + H+ + NMN => NAD+ + Diphosphate  (cytosol)
   Genes: k141_360_198 or k141_678_49

151. Nicotinamide-nucleotide amidase, EC 3.5.1.42
   H2O + NMN => Ammonium + Nicotinate D-ribonucleotide  (cytosol)
   Genes: k141_555_127

152. NMN nucleosidase, EC 3.2.2.14
   H2O + NMN => H+ + Nicotinamide + Alpha-D-Ribose 5-phosphate  (cytosol)
   Genes: k141_678_37

153. Nicotinamidase, EC 3.5.1.19
   H2O + Nicotinamide => Nicotinate + Ammonium  (cytosol)
   Genes: k141_718_65 or k141_720_171

154. Nicotinic acid mononucleotide pyrophosphorylase, EC 6.3.4.21
   ATP + H2O + Nicotinate + 5-Phospho-alpha-D-ribose 1-diphosphate => ADP + Nicotinate D-ribonucleotide + Phosphate + Diphosphate  (cytosol)
   Genes: k141_720_250

155. NAD kinase, EC 2.7.1.23
   ATP + NAD+ => ADP + H+ + NADP+  (cytosol)
   Genes: k141_555_176

156. NAD nucleosidase, EC 3.2.2.5, 3.2.2.6, 3.5.1.-
   H2O + NAD+ => ADPribose + H+ + Nicotinamide  (cytosol)

157. NAD synthase (nh3), EC 6.3.1.5, 6.3.5.1
   ATP + Deamino-NAD+ + Ammonium => AMP + H+ + NAD+ + Diphosphate  (cytosol)
   Genes: k141_718_36

158. Nmn hydrolysis, EC 3.1.3.-, 3.1.3.5
   H2O + NMN => Phosphate + N Ribosylnicotinamide  (extracellular space)
   Genes: k141_555_57

159. Pyridoxamine kinase, EC 2.7.1.35
   ATP + Pyridoxamine => ADP + H+ + Pyridoxamine 5'-phosphate  (cytosol)
   Genes: k141_322_71 or k141_74_166

160. Ribosylnicotinamide kinase, EC 2.7.1.22
   ATP + N Ribosylnicotinamide => ADP + H+ + NMN  (cytosol)
   Genes: k141_360_198

161. Thiamine kinase, EC 2.7.1.89
   ATP + Thiamin => ADP + H+ + Thiamin monophosphate  (cytosol)
   Genes: k141_720_90

162. Tyrosine lyase, EC 4.1.99.19
   S-Adenosyl-L-methionine + NADPH + L-Tyrosine => P-Cresol + 5'-Deoxyadenosine + Dehydroglycine + H+ + L-Methionine + NADP+  (cytosol)
   Genes: k141_784_18

163. Fe(III) reduction
   FADH2 + 2 Iron (Fe3+) => FAD + 2 Fe2+ + 2 H+  (cytosol)
   Genes: k141_224_76

164. Iron-sulfur cluster repair
   [3Fe-4S] damaged iron-sulfur cluster + Fe2+ => [4Fe-4S] iron-sulfur cluster  (cytosol)
   Genes: k141_372_72

165. Iron-sulfur cluster damage (nitrous oxide, spontaneous)
   2 [4Fe-4S] iron-sulfur cluster + 2 H+ + 2 Nitric oxide => 2 [3Fe-4S] damaged iron-sulfur cluster + 2 Iron (Fe3+) + H2O + Nitrous oxide  (cytosol)
   Genes: none (spontaneous)